Nitrogen metabolism in Limosilactobacillus reuteri
Subsystem of Lreu (Lactobacillus_reuteri_MM41A_GEM), a genome-scale metabolic model of Limosilactobacillus reuteri. It holds 6 reactions and 6 genes.
The model file names no subsystems; reactions are grouped by the subsystem or pathway that their identifiers have in BiGG, VMH, KEGG or MetaCyc, so a group may be only a fragment of its pathway.

reaction | equation | compartment | EC | gene rule | PMID
NTRARx: nitrate reductase NADH | H+ + NADH + Nitrate => H2O + NAD+ + Nitrite | cytosol | - | MBLCLPDI_01103 and MBLCLPDI_01102 and MBLCLPDI_01101 and MBLCLPDI_01100 | -
NTRARy: nitrate reductase NADPH | H+ + NADPH + Nitrate => H2O + NADP+ + Nitrite | cytosol | - | MBLCLPDI_01103 and MBLCLPDI_01102 and MBLCLPDI_01101 and MBLCLPDI_01100 | -
CBMKr: Carbamate kinase | ATP(4-) + CO2 + Ammonium => ADP + Carbamoyl phosphate + 2 H+ | cytosol | 2.7.2.2 | MBLCLPDI_00469 | -
N2OR: Nitrous oxide reductase (nadh) | H+ + Nitrous oxide + NADH => H2O + Nitrogen + NAD+ | cytosol | 1.7.99.6 | - | -
NIT1b: Nitrogenase | 16 ATP(4-) + 4 Ferredoxin (reduced form 4:2) + 16 H2O + Nitrogen => 16 ADP + 4 Ferredoxin (oxidized form 4:2) + H2 + 6 H+ + 2 Ammonium + 16 phosphate | cytosol | - | G_MBLCLPDI_00112 | -
NTRIR3pp: Nitrite Reductase (Ubiquinole-8, periplasm) | 2 H+ [periplasm] + Nitrite [periplasm] + 3 Ubiquinol-8 [cytosol] => 2 H2O [periplasm] + Ammonium [periplasm] + 3 Ubiquinone-8 [cytosol] | several | - | - | -